Reactions with no subsystem in Saccharomyces cerevisiae S288C (part 72 of 84)
Subsystem of RBA model of The Consensus Genome-Scale Metabolic Model of Yeast (SchubertP/DeleteriousGenes), a genome-scale metabolic model of Saccharomyces cerevisiae S288C. It holds 5178 reactions and 1384 genes.

reaction | equation | compartment | EC | gene rule | PMID
V_EC_PSERT: PSERT_enzyme concentration (µmol) | macromolecule YOR184W (P33330) [cytoplasm] + 27.4662 fwd efficiency PSERT_enzyme [cytoplasm] → 0.395 compartment density for c [cytoplasm] + 0.395 compartment density for cell [cell] | several | - | SER1 | -
PROD_YOR190W: production reaction for YOR190W (µmol) | 0.025 Ala-tRNA(Ala) [cytoplasm] + 0.89 GTP [cytoplasm] + 1.335 H2O [cytoplasm] + 0.007 Cys-tRNA(Cys) [cytoplasm] + 0.028 Asp-tRNA(Asp) [cytoplasm] + 0.032 Glu-tRNA(Glu) [cytoplasm] + 0.02 Phe-tRNA(Phe) [cytoplasm] + 0.025 Gly-tRNA(Gly) [cytoplasm] + 0.013 His-tRNA(His) [cytoplasm] + 0.033 Ile-tRNA(Ile) [cytoplasm] + 0.031 Lys-tRNA(Lys) [cytoplasm] + 0.039 Leu-tRNA(Leu) [cytoplasm] + 0.006 Met-tRNA(Met) [cytoplasm] + 0.032 Asn-tRNA(Asn) [cytoplasm] + 0.015 Pro-tRNA(Pro) [cytoplasm] + 0.015 Gln-tRNA(Gln) [cytoplasm] + 0.016 Arg-tRNA(Arg) [cytoplasm] + 0.024 Ser-tRNA(Ser) [cytoplasm] + 0.024 Thr-tRNA(Thr) [cytoplasm] + 0.02 Val-tRNA(Val) [cytoplasm] + 0.014 Trp-tRNA(Trp) [cytoplasm] + 0.026 Tyr-tRNA(Tyr) [cytoplasm] + 0.445 ATP [cytoplasm] → 0.025 tRNA(Ala) [cytoplasm] + 0.89 GDP [cytoplasm] + 1.335 phosphate [cytoplasm] + 1.78 H+ [cytoplasm] + 0.007 tRNA(Cys) [cytoplasm] + 0.028 tRNA(Asp) [cytoplasm] + 0.032 tRNA(Glu) [cytoplasm] + 0.02 tRNA(Phe) [cytoplasm] + 0.025 tRNA(Gly) [cytoplasm] + 0.013 tRNA(His) [cytoplasm] + 0.033 tRNA(Ile) [cytoplasm] + 0.031 tRNA(Lys) [cytoplasm] + 0.039 tRNA(Leu) [cytoplasm] + 0.006 tRNA(Met) [cytoplasm] + 0.032 tRNA(Asn) [cytoplasm] + 0.015 tRNA(Pro) [cytoplasm] + 0.015 tRNA(Gln) [cytoplasm] + 0.016 tRNA(Arg) [cytoplasm] + 0.024 tRNA(Ser) [cytoplasm] + 0.024 tRNA(Thr) [cytoplasm] + 0.02 tRNA(Val) [cytoplasm] + 0.014 tRNA(Trp) [cytoplasm] + 0.026 tRNA(Tyr) [cytoplasm] + 0.445 capacity pm_translation [cytoplasm] + 0.445 ADP [cytoplasm] + 0.02225 capacity pm_folding [cytoplasm] + macromolecule YOR190W (P32603) [extracellular] | several | - | - | -
V_EC_13BGHe_iso5: 13BGHe_iso5_enzyme concentration (µmol) | macromolecule YOR190W (P32603) [extracellular] + 27.216 fwd efficiency 13BGHe_iso5_enzyme [cytoplasm] → 0.445 compartment density for cell [cell] | several | - | SPR1 | -
PROD_YOR192C: production reaction for YOR192C (µmol) | 0.041 Ala-tRNA(Ala) [cytoplasm] + 1.198 GTP [cytoplasm] + 4.193 H2O [cytoplasm] + 0.016 Cys-tRNA(Cys) [cytoplasm] + 0.02 Asp-tRNA(Asp) [cytoplasm] + 0.022 Glu-tRNA(Glu) [cytoplasm] + 0.048 Phe-tRNA(Phe) [cytoplasm] + 0.048 Gly-tRNA(Gly) [cytoplasm] + 0.011 His-tRNA(His) [cytoplasm] + 0.048 Ile-tRNA(Ile) [cytoplasm] + 0.026 Lys-tRNA(Lys) [cytoplasm] + 0.046 Leu-tRNA(Leu) [cytoplasm] + 0.018 Met-tRNA(Met) [cytoplasm] + 0.027 Asn-tRNA(Asn) [cytoplasm] + 0.019 Pro-tRNA(Pro) [cytoplasm] + 0.009 Gln-tRNA(Gln) [cytoplasm] + 0.015 Arg-tRNA(Arg) [cytoplasm] + 0.057 Ser-tRNA(Ser) [cytoplasm] + 0.041 Thr-tRNA(Thr) [cytoplasm] + 0.037 Val-tRNA(Val) [cytoplasm] + 0.02 Trp-tRNA(Trp) [cytoplasm] + 0.03 Tyr-tRNA(Tyr) [cytoplasm] + 2.995 ATP [cytoplasm] + 0.001 GPI anchored protein (1 short and 1 long chain FAs) [endoplasmic reticulum] + 0.002 protein N-glycosylated [cell envelope] → 0.041 tRNA(Ala) [cytoplasm] + 1.198 GDP [cytoplasm] + 4.193 phosphate [cytoplasm] + 4.792 H+ [cytoplasm] + 0.016 tRNA(Cys) [cytoplasm] + 0.02 tRNA(Asp) [cytoplasm] + 0.022 tRNA(Glu) [cytoplasm] + 0.048 tRNA(Phe) [cytoplasm] + 0.048 tRNA(Gly) [cytoplasm] + 0.011 tRNA(His) [cytoplasm] + 0.048 tRNA(Ile) [cytoplasm] + 0.026 tRNA(Lys) [cytoplasm] + 0.046 tRNA(Leu) [cytoplasm] + 0.018 tRNA(Met) [cytoplasm] + 0.027 tRNA(Asn) [cytoplasm] + 0.019 tRNA(Pro) [cytoplasm] + 0.009 tRNA(Gln) [cytoplasm] + 0.015 tRNA(Arg) [cytoplasm] + 0.057 tRNA(Ser) [cytoplasm] + 0.041 tRNA(Thr) [cytoplasm] + 0.037 tRNA(Val) [cytoplasm] + 0.02 tRNA(Trp) [cytoplasm] + 0.03 tRNA(Tyr) [cytoplasm] + 0.599 capacity pm_translation [cytoplasm] + 2.995 ADP [cytoplasm] + 0.02995 capacity pm_folding [cytoplasm] + 0.003 protein [endoplasmic reticulum] + 0.599 capacity pm_secretion [cytoplasm] + macromolecule YOR192C (Q08579) [cell envelope] | several | - | - | -
V_EC_THMt2_iso3: THMt2_iso3_enzyme concentration (µmol) | macromolecule YOR192C (Q08579) [cell envelope] + 0.00178218 fwd efficiency THMt2_iso3_enzyme [cytoplasm] → 0.599 compartment density for ce [cell envelope] + 0.599 compartment density for cell [cell] | several | - | THI72 | -
PROD_YOR196C: production reaction for YOR196C (µmol) | 0.026 Ala-tRNA(Ala) [cytoplasm] + 0.828 GTP [cytoplasm] + 1.656 H2O [cytoplasm] + 0.01 Cys-tRNA(Cys) [cytoplasm] + 0.022 Asp-tRNA(Asp) [cytoplasm] + 0.026 Glu-tRNA(Glu) [cytoplasm] + 0.01 Phe-tRNA(Phe) [cytoplasm] + 0.03 Gly-tRNA(Gly) [cytoplasm] + 0.005 His-tRNA(His) [cytoplasm] + 0.016 Ile-tRNA(Ile) [cytoplasm] + 0.036 Lys-tRNA(Lys) [cytoplasm] + 0.035 Leu-tRNA(Leu) [cytoplasm] + 0.011 Met-tRNA(Met) [cytoplasm] + 0.019 Asn-tRNA(Asn) [cytoplasm] + 0.018 Pro-tRNA(Pro) [cytoplasm] + 0.009 Gln-tRNA(Gln) [cytoplasm] + 0.033 Arg-tRNA(Arg) [cytoplasm] + 0.026 Ser-tRNA(Ser) [cytoplasm] + 0.036 Thr-tRNA(Thr) [cytoplasm] + 0.031 Val-tRNA(Val) [cytoplasm] + 0.005 Trp-tRNA(Trp) [cytoplasm] + 0.01 Tyr-tRNA(Tyr) [cytoplasm] + 0.002 [2Fe-2S] iron-sulfur cluster [cytoplasm] + 0.828 ATP [cytoplasm] + 0.414 ATP [mitochondrion] + 0.414 H2O [mitochondrion] → 0.026 tRNA(Ala) [cytoplasm] + 0.828 GDP [cytoplasm] + 1.656 phosphate [cytoplasm] + 2.07 H+ [cytoplasm] + 0.01 tRNA(Cys) [cytoplasm] + 0.022 tRNA(Asp) [cytoplasm] + 0.026 tRNA(Glu) [cytoplasm] + 0.01 tRNA(Phe) [cytoplasm] + 0.03 tRNA(Gly) [cytoplasm] + 0.005 tRNA(His) [cytoplasm] + 0.016 tRNA(Ile) [cytoplasm] + 0.036 tRNA(Lys) [cytoplasm] + 0.035 tRNA(Leu) [cytoplasm] + 0.011 tRNA(Met) [cytoplasm] + 0.019 tRNA(Asn) [cytoplasm] + 0.018 tRNA(Pro) [cytoplasm] + 0.009 tRNA(Gln) [cytoplasm] + 0.033 tRNA(Arg) [cytoplasm] + 0.026 tRNA(Ser) [cytoplasm] + 0.036 tRNA(Thr) [cytoplasm] + 0.031 tRNA(Val) [cytoplasm] + 0.005 tRNA(Trp) [cytoplasm] + 0.01 tRNA(Tyr) [cytoplasm] + 0.414 capacity pm_translation [cytoplasm] + 0.828 ADP [cytoplasm] + 0.0207 capacity pm_folding [cytoplasm] + 0.0207 capacity pm_tom_translocation [cytoplasm] + 0.414 ADP [mitochondrion] + 0.414 phosphate [mitochondrion] + 0.414 H+ [mitochondrion] + 0.0207 capacity pm_tim23_translocation [cytoplasm] + macromolecule YOR196C (P32875) [mitochondrion] | several | - | - | -
V_EC_GCCSHTm: GCCSHTm_enzyme concentration (µmol) | macromolecule YOR196C (P32875) [mitochondrion] + 0.775371 fwd efficiency GCCSHTm_enzyme [cytoplasm] → 0.414 compartment density for m [mitochondrion] + 0.414 compartment density for cell [cell] | several | - | LIP5 | -
V_EC_AKGDSHTm: AKGDSHTm_enzyme concentration (µmol) | macromolecule YOR196C (P32875) [mitochondrion] + 4.464 fwd efficiency AKGDSHTm_enzyme [cytoplasm] → 0.414 compartment density for m [mitochondrion] + 0.414 compartment density for cell [cell] | several | - | LIP5 | -
V_EC_PDHSHTm: PDHSHTm_enzyme concentration (µmol) | macromolecule YOR196C (P32875) [mitochondrion] + 0.775371 fwd efficiency PDHSHTm_enzyme [cytoplasm] → 0.414 compartment density for m [mitochondrion] + 0.414 compartment density for cell [cell] | several | - | LIP5 | -
PROD_YOR202W: production reaction for YOR202W (µmol) | 0.024 Ala-tRNA(Ala) + 0.44 GTP + 0.66 H2O + 0.004 Cys-tRNA(Cys) + 0.011 Asp-tRNA(Asp) + 0.018 Glu-tRNA(Glu) + 0.008 Phe-tRNA(Phe) + 0.017 Gly-tRNA(Gly) + 0.012 His-tRNA(His) + 0.016 Ile-tRNA(Ile) + 0.012 Lys-tRNA(Lys) + 0.02 Leu-tRNA(Leu) + 0.004 Met-tRNA(Met) + 0.006 Asn-tRNA(Asn) + 0.007 Pro-tRNA(Pro) + 0.007 Gln-tRNA(Gln) + 0.01 Arg-tRNA(Arg) + 0.015 Ser-tRNA(Ser) + 0.011 Thr-tRNA(Thr) + 0.016 Val-tRNA(Val) + 0.001 Trp-tRNA(Trp) + 0.001 Tyr-tRNA(Tyr) + 0.002 Mn(2+) + 0.22 ATP → 0.024 tRNA(Ala) + 0.44 GDP + 0.66 phosphate + 0.88 H+ + 0.004 tRNA(Cys) + 0.011 tRNA(Asp) + 0.018 tRNA(Glu) + 0.008 tRNA(Phe) + 0.017 tRNA(Gly) + 0.012 tRNA(His) + 0.016 tRNA(Ile) + 0.012 tRNA(Lys) + 0.02 tRNA(Leu) + 0.004 tRNA(Met) + 0.006 tRNA(Asn) + 0.007 tRNA(Pro) + 0.007 tRNA(Gln) + 0.01 tRNA(Arg) + 0.015 tRNA(Ser) + 0.011 tRNA(Thr) + 0.016 tRNA(Val) + 0.001 tRNA(Trp) + 0.001 tRNA(Tyr) + 0.22 capacity pm_translation + 0.22 ADP + 0.011 capacity pm_folding + macromolecule YOR202W (P06633) | cytoplasm | - | - | -
V_EC_IGPDH: IGPDH_enzyme concentration (µmol) | macromolecule YOR202W (P06633) [cytoplasm] + 37.6652 fwd efficiency IGPDH_enzyme [cytoplasm] → 0.22 compartment density for c [cytoplasm] + 0.22 compartment density for cell [cell] | several | - | HIS3 | -
PROD_YOR207C: production reaction for YOR207C (µmol) | 0.065 Ala-tRNA(Ala) [cytoplasm] + 2.298 GTP [cytoplasm] + 3.447 H2O [cytoplasm] + 0.019 Cys-tRNA(Cys) [cytoplasm] + 0.074 Asp-tRNA(Asp) [cytoplasm] + 0.063 Glu-tRNA(Glu) [cytoplasm] + 0.034 Phe-tRNA(Phe) [cytoplasm] + 0.078 Gly-tRNA(Gly) [cytoplasm] + 0.028 His-tRNA(His) [cytoplasm] + 0.093 Ile-tRNA(Ile) [cytoplasm] + 0.085 Lys-tRNA(Lys) [cytoplasm] + 0.111 Leu-tRNA(Leu) [cytoplasm] + 0.042 Met-tRNA(Met) [cytoplasm] + 0.049 Asn-tRNA(Asn) [cytoplasm] + 0.044 Pro-tRNA(Pro) [cytoplasm] + 0.048 Gln-tRNA(Gln) [cytoplasm] + 0.06 Arg-tRNA(Arg) [cytoplasm] + 0.073 Ser-tRNA(Ser) [cytoplasm] + 0.06 Thr-tRNA(Thr) [cytoplasm] + 0.071 Val-tRNA(Val) [cytoplasm] + 0.004 Trp-tRNA(Trp) [cytoplasm] + 0.048 Tyr-tRNA(Tyr) [cytoplasm] + 1.149 ATP [cytoplasm] → 0.065 tRNA(Ala) [cytoplasm] + 2.298 GDP [cytoplasm] + 3.447 phosphate [cytoplasm] + 4.596 H+ [cytoplasm] + 0.019 tRNA(Cys) [cytoplasm] + 0.074 tRNA(Asp) [cytoplasm] + 0.063 tRNA(Glu) [cytoplasm] + 0.034 tRNA(Phe) [cytoplasm] + 0.078 tRNA(Gly) [cytoplasm] + 0.028 tRNA(His) [cytoplasm] + 0.093 tRNA(Ile) [cytoplasm] + 0.085 tRNA(Lys) [cytoplasm] + 0.111 tRNA(Leu) [cytoplasm] + 0.042 tRNA(Met) [cytoplasm] + 0.049 tRNA(Asn) [cytoplasm] + 0.044 tRNA(Pro) [cytoplasm] + 0.048 tRNA(Gln) [cytoplasm] + 0.06 tRNA(Arg) [cytoplasm] + 0.073 tRNA(Ser) [cytoplasm] + 0.06 tRNA(Thr) [cytoplasm] + 0.071 tRNA(Val) [cytoplasm] + 0.004 tRNA(Trp) [cytoplasm] + 0.048 tRNA(Tyr) [cytoplasm] + 1.149 capacity pm_translation [cytoplasm] + 1.149 ADP [cytoplasm] + 0.05745 capacity pm_folding [cytoplasm] + macromolecule YOR207C (P22276) [nucleus] | several | - | - | -
PROD_YOR209C: production reaction for YOR209C (µmol) | 0.025 Ala-tRNA(Ala) + 0.858 GTP + 1.287 H2O + 0.002 Cys-tRNA(Cys) + 0.024 Asp-tRNA(Asp) + 0.032 Glu-tRNA(Glu) + 0.02 Phe-tRNA(Phe) + 0.024 Gly-tRNA(Gly) + 0.011 His-tRNA(His) + 0.03 Ile-tRNA(Ile) + 0.039 Lys-tRNA(Lys) + 0.036 Leu-tRNA(Leu) + 0.009 Met-tRNA(Met) + 0.026 Asn-tRNA(Asn) + 0.016 Pro-tRNA(Pro) + 0.01 Gln-tRNA(Gln) + 0.014 Arg-tRNA(Arg) + 0.034 Ser-tRNA(Ser) + 0.027 Thr-tRNA(Thr) + 0.021 Val-tRNA(Val) + 0.007 Trp-tRNA(Trp) + 0.022 Tyr-tRNA(Tyr) + 0.429 ATP → 0.025 tRNA(Ala) + 0.858 GDP + 1.287 phosphate + 1.716 H+ + 0.002 tRNA(Cys) + 0.024 tRNA(Asp) + 0.032 tRNA(Glu) + 0.02 tRNA(Phe) + 0.024 tRNA(Gly) + 0.011 tRNA(His) + 0.03 tRNA(Ile) + 0.039 tRNA(Lys) + 0.036 tRNA(Leu) + 0.009 tRNA(Met) + 0.026 tRNA(Asn) + 0.016 tRNA(Pro) + 0.01 tRNA(Gln) + 0.014 tRNA(Arg) + 0.034 tRNA(Ser) + 0.027 tRNA(Thr) + 0.021 tRNA(Val) + 0.007 tRNA(Trp) + 0.022 tRNA(Tyr) + 0.429 capacity pm_translation + 0.429 ADP + 0.02145 capacity pm_folding + macromolecule YOR209C (P39683) | cytoplasm | - | - | -
V_EC_NAPRTm: NAPRTm_enzyme concentration (µmol) | macromolecule YOR209C (P39683) [cytoplasm] + 2.862 fwd efficiency NAPRTm_enzyme [cytoplasm] → 0.429 compartment density for c [cytoplasm] + 0.429 compartment density for cell [cell] | several | - | NPT1 | -
V_EC_NAPRT: NAPRT_enzyme concentration (µmol) | macromolecule YOR209C (P39683) [cytoplasm] + 1.64824 fwd efficiency NAPRT_enzyme [cytoplasm] → 0.429 compartment density for c [cytoplasm] + 0.429 compartment density for cell [cell] | several | - | NPT1 | -
PROD_YOR210W: production reaction for YOR210W (µmol) | 0.001 Ala-tRNA(Ala) [cytoplasm] + 0.14 GTP [cytoplasm] + 0.21 H2O [cytoplasm] + 0.004 Cys-tRNA(Cys) [cytoplasm] + 0.005 Asp-tRNA(Asp) [cytoplasm] + 0.006 Glu-tRNA(Glu) [cytoplasm] + 0.002 Phe-tRNA(Phe) [cytoplasm] + 0.004 Gly-tRNA(Gly) [cytoplasm] + 0.001 His-tRNA(His) [cytoplasm] + 0.003 Ile-tRNA(Ile) [cytoplasm] + 0.005 Lys-tRNA(Lys) [cytoplasm] + 0.011 Leu-tRNA(Leu) [cytoplasm] + 0.002 Met-tRNA(Met) [cytoplasm] + 0.002 Asn-tRNA(Asn) [cytoplasm] + 0.002 Pro-tRNA(Pro) [cytoplasm] + 0.001 Gln-tRNA(Gln) [cytoplasm] + 0.007 Arg-tRNA(Arg) [cytoplasm] + 0.003 Ser-tRNA(Ser) [cytoplasm] + 0.002 Thr-tRNA(Thr) [cytoplasm] + 0.005 Val-tRNA(Val) [cytoplasm] + 0.001 Trp-tRNA(Trp) [cytoplasm] + 0.003 Tyr-tRNA(Tyr) [cytoplasm] + 0.07 ATP [cytoplasm] → 0.001 tRNA(Ala) [cytoplasm] + 0.14 GDP [cytoplasm] + 0.21 phosphate [cytoplasm] + 0.28 H+ [cytoplasm] + 0.004 tRNA(Cys) [cytoplasm] + 0.005 tRNA(Asp) [cytoplasm] + 0.006 tRNA(Glu) [cytoplasm] + 0.002 tRNA(Phe) [cytoplasm] + 0.004 tRNA(Gly) [cytoplasm] + 0.001 tRNA(His) [cytoplasm] + 0.003 tRNA(Ile) [cytoplasm] + 0.005 tRNA(Lys) [cytoplasm] + 0.011 tRNA(Leu) [cytoplasm] + 0.002 tRNA(Met) [cytoplasm] + 0.002 tRNA(Asn) [cytoplasm] + 0.002 tRNA(Pro) [cytoplasm] + 0.001 tRNA(Gln) [cytoplasm] + 0.007 tRNA(Arg) [cytoplasm] + 0.003 tRNA(Ser) [cytoplasm] + 0.002 tRNA(Thr) [cytoplasm] + 0.005 tRNA(Val) [cytoplasm] + 0.001 tRNA(Trp) [cytoplasm] + 0.003 tRNA(Tyr) [cytoplasm] + 0.07 capacity pm_translation [cytoplasm] + 0.07 ADP [cytoplasm] + 0.0035 capacity pm_folding [cytoplasm] + macromolecule YOR210W (P22139) [nucleus] | several | - | - | -
PROD_YOR221C: production reaction for YOR221C (µmol) | 0.015 Ala-tRNA(Ala) [cytoplasm] + 0.72 GTP [cytoplasm] + 1.44 H2O [cytoplasm] + 0.008 Cys-tRNA(Cys) [cytoplasm] + 0.02 Asp-tRNA(Asp) [cytoplasm] + 0.016 Glu-tRNA(Glu) [cytoplasm] + 0.013 Phe-tRNA(Phe) [cytoplasm] + 0.012 Gly-tRNA(Gly) [cytoplasm] + 0.008 His-tRNA(His) [cytoplasm] + 0.028 Ile-tRNA(Ile) [cytoplasm] + 0.02 Lys-tRNA(Lys) [cytoplasm] + 0.041 Leu-tRNA(Leu) [cytoplasm] + 0.006 Met-tRNA(Met) [cytoplasm] + 0.032 Asn-tRNA(Asn) [cytoplasm] + 0.019 Pro-tRNA(Pro) [cytoplasm] + 0.017 Gln-tRNA(Gln) [cytoplasm] + 0.014 Arg-tRNA(Arg) [cytoplasm] + 0.035 Ser-tRNA(Ser) [cytoplasm] + 0.023 Thr-tRNA(Thr) [cytoplasm] + 0.017 Val-tRNA(Val) [cytoplasm] + 0.002 Trp-tRNA(Trp) [cytoplasm] + 0.014 Tyr-tRNA(Tyr) [cytoplasm] + 0.72 ATP [cytoplasm] + 0.36 ATP [mitochondrion] + 0.36 H2O [mitochondrion] → 0.015 tRNA(Ala) [cytoplasm] + 0.72 GDP [cytoplasm] + 1.44 phosphate [cytoplasm] + 1.8 H+ [cytoplasm] + 0.008 tRNA(Cys) [cytoplasm] + 0.02 tRNA(Asp) [cytoplasm] + 0.016 tRNA(Glu) [cytoplasm] + 0.013 tRNA(Phe) [cytoplasm] + 0.012 tRNA(Gly) [cytoplasm] + 0.008 tRNA(His) [cytoplasm] + 0.028 tRNA(Ile) [cytoplasm] + 0.02 tRNA(Lys) [cytoplasm] + 0.041 tRNA(Leu) [cytoplasm] + 0.006 tRNA(Met) [cytoplasm] + 0.032 tRNA(Asn) [cytoplasm] + 0.019 tRNA(Pro) [cytoplasm] + 0.017 tRNA(Gln) [cytoplasm] + 0.014 tRNA(Arg) [cytoplasm] + 0.035 tRNA(Ser) [cytoplasm] + 0.023 tRNA(Thr) [cytoplasm] + 0.017 tRNA(Val) [cytoplasm] + 0.002 tRNA(Trp) [cytoplasm] + 0.014 tRNA(Tyr) [cytoplasm] + 0.36 capacity pm_translation [cytoplasm] + 0.72 ADP [cytoplasm] + 0.018 capacity pm_folding [cytoplasm] + 0.018 capacity pm_tom_translocation [cytoplasm] + 0.36 ADP [mitochondrion] + 0.36 phosphate [mitochondrion] + 0.36 H+ [mitochondrion] + 0.018 capacity pm_tim23_translocation [cytoplasm] + macromolecule YOR221C (Q12283) [mitochondrion] | several | - | - | -
V_EC_MCOATAm: MCOATAm_enzyme concentration (µmol) | macromolecule YOR221C (Q12283) [mitochondrion] + 12.9345 fwd efficiency MCOATAm_enzyme [cytoplasm] + 11.6411 rev efficiency MCOATAm_enzyme [cytoplasm] → 0.36 compartment density for m [mitochondrion] + 0.36 compartment density for cell [cell] | several | - | MCT1 | -
PROD_YOR222W: production reaction for YOR222W (µmol) | 0.023 Ala-tRNA(Ala) [cytoplasm] + 0.614 GTP [cytoplasm] + 1.228 H2O [cytoplasm] + 0.005 Cys-tRNA(Cys) [cytoplasm] + 0.01 Asp-tRNA(Asp) [cytoplasm] + 0.012 Glu-tRNA(Glu) [cytoplasm] + 0.015 Phe-tRNA(Phe) [cytoplasm] + 0.026 Gly-tRNA(Gly) [cytoplasm] + 0.001 His-tRNA(His) [cytoplasm] + 0.02 Ile-tRNA(Ile) [cytoplasm] + 0.027 Lys-tRNA(Lys) [cytoplasm] + 0.023 Leu-tRNA(Leu) [cytoplasm] + 0.014 Met-tRNA(Met) [cytoplasm] + 0.014 Asn-tRNA(Asn) [cytoplasm] + 0.013 Pro-tRNA(Pro) [cytoplasm] + 0.01 Gln-tRNA(Gln) [cytoplasm] + 0.014 Arg-tRNA(Arg) [cytoplasm] + 0.02 Ser-tRNA(Ser) [cytoplasm] + 0.018 Thr-tRNA(Thr) [cytoplasm] + 0.026 Val-tRNA(Val) [cytoplasm] + 0.003 Trp-tRNA(Trp) [cytoplasm] + 0.013 Tyr-tRNA(Tyr) [cytoplasm] + 0.614 ATP [cytoplasm] + 0.307 ATP [mitochondrion] + 0.307 H2O [mitochondrion] → 0.023 tRNA(Ala) [cytoplasm] + 0.614 GDP [cytoplasm] + 1.228 phosphate [cytoplasm] + 1.535 H+ [cytoplasm] + 0.005 tRNA(Cys) [cytoplasm] + 0.01 tRNA(Asp) [cytoplasm] + 0.012 tRNA(Glu) [cytoplasm] + 0.015 tRNA(Phe) [cytoplasm] + 0.026 tRNA(Gly) [cytoplasm] + 0.001 tRNA(His) [cytoplasm] + 0.02 tRNA(Ile) [cytoplasm] + 0.027 tRNA(Lys) [cytoplasm] + 0.023 tRNA(Leu) [cytoplasm] + 0.014 tRNA(Met) [cytoplasm] + 0.014 tRNA(Asn) [cytoplasm] + 0.013 tRNA(Pro) [cytoplasm] + 0.01 tRNA(Gln) [cytoplasm] + 0.014 tRNA(Arg) [cytoplasm] + 0.02 tRNA(Ser) [cytoplasm] + 0.018 tRNA(Thr) [cytoplasm] + 0.026 tRNA(Val) [cytoplasm] + 0.003 tRNA(Trp) [cytoplasm] + 0.013 tRNA(Tyr) [cytoplasm] + 0.307 capacity pm_translation [cytoplasm] + 0.614 ADP [cytoplasm] + 0.01535 capacity pm_folding [cytoplasm] + 0.01535 capacity pm_tom_translocation [cytoplasm] + 0.307 ADP [mitochondrion] + 0.307 phosphate [mitochondrion] + 0.307 H+ [mitochondrion] + 0.01535 capacity pm_tim22_translocation [cytoplasm] + macromolecule YOR222W (Q99297) [mitochondrial membrane] | several | - | - | -
V_EC_AKGMALtm_iso1: AKGMALtm_iso1_enzyme concentration (µmol) | macromolecule YOR222W (Q99297) [mitochondrial membrane] + 112.106 fwd efficiency AKGMALtm_iso1_enzyme [cytoplasm] → 0.307 compartment density for mm [mitochondrial membrane] + 0.307 compartment density for cell [cell] | several | - | ODC2 | -
V_EC_2OXOADPTm_iso1: 2OXOADPTm_iso1_enzyme concentration (µmol) | macromolecule YOR222W (Q99297) [mitochondrial membrane] + 112.106 fwd efficiency 2OXOADPTm_iso1_enzyme [cytoplasm] + 100.895 rev efficiency 2OXOADPTm_iso1_enzyme [cytoplasm] → 0.307 compartment density for mm [mitochondrial membrane] + 0.307 compartment density for cell [cell] | several | - | ODC2 | -
PROD_YOR224C: production reaction for YOR224C (µmol) | 0.012 Ala-tRNA(Ala) [cytoplasm] + 0.292 GTP [cytoplasm] + 0.438 H2O [cytoplasm] + 0.002 Cys-tRNA(Cys) [cytoplasm] + 0.013 Asp-tRNA(Asp) [cytoplasm] + 0.008 Glu-tRNA(Glu) [cytoplasm] + 0.005 Phe-tRNA(Phe) [cytoplasm] + 0.006 Gly-tRNA(Gly) [cytoplasm] + 0.006 Ile-tRNA(Ile) [cytoplasm] + 0.005 Lys-tRNA(Lys) [cytoplasm] + 0.016 Leu-tRNA(Leu) [cytoplasm] + 0.003 Met-tRNA(Met) [cytoplasm] + 0.01 Asn-tRNA(Asn) [cytoplasm] + 0.005 Pro-tRNA(Pro) [cytoplasm] + 0.006 Gln-tRNA(Gln) [cytoplasm] + 0.009 Arg-tRNA(Arg) [cytoplasm] + 0.012 Ser-tRNA(Ser) [cytoplasm] + 0.009 Thr-tRNA(Thr) [cytoplasm] + 0.009 Val-tRNA(Val) [cytoplasm] + 0.001 Trp-tRNA(Trp) [cytoplasm] + 0.009 Tyr-tRNA(Tyr) [cytoplasm] + 0.146 ATP [cytoplasm] → 0.012 tRNA(Ala) [cytoplasm] + 0.292 GDP [cytoplasm] + 0.438 phosphate [cytoplasm] + 0.584 H+ [cytoplasm] + 0.002 tRNA(Cys) [cytoplasm] + 0.013 tRNA(Asp) [cytoplasm] + 0.008 tRNA(Glu) [cytoplasm] + 0.005 tRNA(Phe) [cytoplasm] + 0.006 tRNA(Gly) [cytoplasm] + 0.006 tRNA(Ile) [cytoplasm] + 0.005 tRNA(Lys) [cytoplasm] + 0.016 tRNA(Leu) [cytoplasm] + 0.003 tRNA(Met) [cytoplasm] + 0.01 tRNA(Asn) [cytoplasm] + 0.005 tRNA(Pro) [cytoplasm] + 0.006 tRNA(Gln) [cytoplasm] + 0.009 tRNA(Arg) [cytoplasm] + 0.012 tRNA(Ser) [cytoplasm] + 0.009 tRNA(Thr) [cytoplasm] + 0.009 tRNA(Val) [cytoplasm] + 0.001 tRNA(Trp) [cytoplasm] + 0.009 tRNA(Tyr) [cytoplasm] + 0.146 capacity pm_translation [cytoplasm] + 0.146 ADP [cytoplasm] + 0.0073 capacity pm_folding [cytoplasm] + macromolecule YOR224C (P20436) [nucleus] | several | - | - | -
PROD_YOR232W: production reaction for YOR232W (µmol) | 0.016 Ala-tRNA(Ala) + 0.456 GTP + 0.684 H2O + 0.015 Asp-tRNA(Asp) + 0.023 Glu-tRNA(Glu) + 0.015 Phe-tRNA(Phe) + 0.009 Gly-tRNA(Gly) + 0.004 His-tRNA(His) + 0.007 Ile-tRNA(Ile) + 0.024 Lys-tRNA(Lys) + 0.019 Leu-tRNA(Leu) + 0.005 Met-tRNA(Met) + 0.01 Asn-tRNA(Asn) + 0.011 Pro-tRNA(Pro) + 0.01 Gln-tRNA(Gln) + 0.015 Arg-tRNA(Arg) + 0.015 Ser-tRNA(Ser) + 0.015 Thr-tRNA(Thr) + 0.013 Val-tRNA(Val) + 0.002 Tyr-tRNA(Tyr) + 0.228 ATP → 0.016 tRNA(Ala) + 0.456 GDP + 0.684 phosphate + 0.912 H+ + 0.015 tRNA(Asp) + 0.023 tRNA(Glu) + 0.015 tRNA(Phe) + 0.009 tRNA(Gly) + 0.004 tRNA(His) + 0.007 tRNA(Ile) + 0.024 tRNA(Lys) + 0.019 tRNA(Leu) + 0.005 tRNA(Met) + 0.01 tRNA(Asn) + 0.011 tRNA(Pro) + 0.01 tRNA(Gln) + 0.015 tRNA(Arg) + 0.015 tRNA(Ser) + 0.015 tRNA(Thr) + 0.013 tRNA(Val) + 0.002 tRNA(Tyr) + 0.228 capacity pm_translation + 0.228 ADP + 0.0114 capacity pm_folding + macromolecule YOR232W (P38523) | cytoplasm | - | - | -
PROD_YOR236W: production reaction for YOR236W (µmol) | 0.009 Ala-tRNA(Ala) + 0.422 GTP + 0.633 H2O + 0.003 Cys-tRNA(Cys) + 0.011 Asp-tRNA(Asp) + 0.017 Glu-tRNA(Glu) + 0.012 Phe-tRNA(Phe) + 0.012 Gly-tRNA(Gly) + 0.003 His-tRNA(His) + 0.016 Ile-tRNA(Ile) + 0.018 Lys-tRNA(Lys) + 0.018 Leu-tRNA(Leu) + 0.007 Met-tRNA(Met) + 0.011 Asn-tRNA(Asn) + 0.015 Pro-tRNA(Pro) + 0.007 Gln-tRNA(Gln) + 0.011 Arg-tRNA(Arg) + 0.013 Ser-tRNA(Ser) + 0.009 Thr-tRNA(Thr) + 0.01 Val-tRNA(Val) + 0.003 Trp-tRNA(Trp) + 0.006 Tyr-tRNA(Tyr) + 0.211 ATP → 0.009 tRNA(Ala) + 0.422 GDP + 0.633 phosphate + 0.844 H+ + 0.003 tRNA(Cys) + 0.011 tRNA(Asp) + 0.017 tRNA(Glu) + 0.012 tRNA(Phe) + 0.012 tRNA(Gly) + 0.003 tRNA(His) + 0.016 tRNA(Ile) + 0.018 tRNA(Lys) + 0.018 tRNA(Leu) + 0.007 tRNA(Met) + 0.011 tRNA(Asn) + 0.015 tRNA(Pro) + 0.007 tRNA(Gln) + 0.011 tRNA(Arg) + 0.013 tRNA(Ser) + 0.009 tRNA(Thr) + 0.01 tRNA(Val) + 0.003 tRNA(Trp) + 0.006 tRNA(Tyr) + 0.211 capacity pm_translation + 0.211 ADP + 0.01055 capacity pm_folding + macromolecule YOR236W (P07807) | cytoplasm | - | - | -
V_EC_DHFR: DHFR_enzyme concentration (µmol) | macromolecule YOR236W (P07807) [cytoplasm] + 16.2 fwd efficiency DHFR_enzyme [cytoplasm] → 0.211 compartment density for c [cytoplasm] + 0.211 compartment density for cell [cell] | several | - | DFR1 | -
V_EC_DHFRim: DHFRim_enzyme concentration (µmol) | macromolecule YOR236W (P07807) [cytoplasm] + 16.2 fwd efficiency DHFRim_enzyme [cytoplasm] → 0.211 compartment density for c [cytoplasm] + 0.211 compartment density for cell [cell] | several | - | DFR1 | -
PROD_YOR241W: production reaction for YOR241W (µmol) | 0.028 Ala-tRNA(Ala) + 1.096 GTP + 1.644 H2O + 0.005 Cys-tRNA(Cys) + 0.026 Asp-tRNA(Asp) + 0.037 Glu-tRNA(Glu) + 0.028 Phe-tRNA(Phe) + 0.032 Gly-tRNA(Gly) + 0.013 His-tRNA(His) + 0.042 Ile-tRNA(Ile) + 0.047 Lys-tRNA(Lys) + 0.051 Leu-tRNA(Leu) + 0.013 Met-tRNA(Met) + 0.031 Asn-tRNA(Asn) + 0.018 Pro-tRNA(Pro) + 0.015 Gln-tRNA(Gln) + 0.024 Arg-tRNA(Arg) + 0.043 Ser-tRNA(Ser) + 0.039 Thr-tRNA(Thr) + 0.033 Val-tRNA(Val) + 0.009 Trp-tRNA(Trp) + 0.014 Tyr-tRNA(Tyr) + 0.001 potassium + 0.548 ATP → 0.028 tRNA(Ala) + 1.096 GDP + 1.644 phosphate + 2.192 H+ + 0.005 tRNA(Cys) + 0.026 tRNA(Asp) + 0.037 tRNA(Glu) + 0.028 tRNA(Phe) + 0.032 tRNA(Gly) + 0.013 tRNA(His) + 0.042 tRNA(Ile) + 0.047 tRNA(Lys) + 0.051 tRNA(Leu) + 0.013 tRNA(Met) + 0.031 tRNA(Asn) + 0.018 tRNA(Pro) + 0.015 tRNA(Gln) + 0.024 tRNA(Arg) + 0.043 tRNA(Ser) + 0.039 tRNA(Thr) + 0.033 tRNA(Val) + 0.009 tRNA(Trp) + 0.014 tRNA(Tyr) + 0.548 capacity pm_translation + 0.548 ADP + 0.0274 capacity pm_folding + macromolecule YOR241W (Q08645) | cytoplasm | - | - | -
V_EC_THFGLUS_iso2: THFGLUS_iso2_enzyme concentration (µmol) | macromolecule YOR241W (Q08645) [cytoplasm] + 13.086 fwd efficiency THFGLUS_iso2_enzyme [cytoplasm] + 13.086 rev efficiency THFGLUS_iso2_enzyme [cytoplasm] → 0.548 compartment density for c [cytoplasm] + 0.548 compartment density for cell [cell] | several | - | MET7 | -
PROD_YOR245C: production reaction for YOR245C (µmol) | 0.021 Ala-tRNA(Ala) [cytoplasm] + 0.836 GTP [cytoplasm] + 1.254 H2O [cytoplasm] + 0.007 Cys-tRNA(Cys) [cytoplasm] + 0.013 Asp-tRNA(Asp) [cytoplasm] + 0.019 Glu-tRNA(Glu) [cytoplasm] + 0.028 Phe-tRNA(Phe) [cytoplasm] + 0.026 Gly-tRNA(Gly) [cytoplasm] + 0.007 His-tRNA(His) [cytoplasm] + 0.032 Ile-tRNA(Ile) [cytoplasm] + 0.029 Lys-tRNA(Lys) [cytoplasm] + 0.043 Leu-tRNA(Leu) [cytoplasm] + 0.004 Met-tRNA(Met) [cytoplasm] + 0.024 Asn-tRNA(Asn) [cytoplasm] + 0.024 Pro-tRNA(Pro) [cytoplasm] + 0.009 Gln-tRNA(Gln) [cytoplasm] + 0.024 Arg-tRNA(Arg) [cytoplasm] + 0.03 Ser-tRNA(Ser) [cytoplasm] + 0.027 Thr-tRNA(Thr) [cytoplasm] + 0.024 Val-tRNA(Val) [cytoplasm] + 0.006 Trp-tRNA(Trp) [cytoplasm] + 0.021 Tyr-tRNA(Tyr) [cytoplasm] + 0.418 ATP [cytoplasm] → 0.021 tRNA(Ala) [cytoplasm] + 0.836 GDP [cytoplasm] + 1.254 phosphate [cytoplasm] + 1.672 H+ [cytoplasm] + 0.007 tRNA(Cys) [cytoplasm] + 0.013 tRNA(Asp) [cytoplasm] + 0.019 tRNA(Glu) [cytoplasm] + 0.028 tRNA(Phe) [cytoplasm] + 0.026 tRNA(Gly) [cytoplasm] + 0.007 tRNA(His) [cytoplasm] + 0.032 tRNA(Ile) [cytoplasm] + 0.029 tRNA(Lys) [cytoplasm] + 0.043 tRNA(Leu) [cytoplasm] + 0.004 tRNA(Met) [cytoplasm] + 0.024 tRNA(Asn) [cytoplasm] + 0.024 tRNA(Pro) [cytoplasm] + 0.009 tRNA(Gln) [cytoplasm] + 0.024 tRNA(Arg) [cytoplasm] + 0.03 tRNA(Ser) [cytoplasm] + 0.027 tRNA(Thr) [cytoplasm] + 0.024 tRNA(Val) [cytoplasm] + 0.006 tRNA(Trp) [cytoplasm] + 0.021 tRNA(Tyr) [cytoplasm] + 0.418 capacity pm_translation [cytoplasm] + 0.418 ADP [cytoplasm] + 0.0209 capacity pm_folding [cytoplasm] + macromolecule YOR245C (Q08650) [endoplasmic reticulum] | several | - | - | -
V_EC_r_2402: r_2402_enzyme concentration (µmol) | macromolecule YOR245C (Q08650) [endoplasmic reticulum] + 17.91 fwd efficiency r_2402_enzyme [cytoplasm] → 0.418 compartment density for er [endoplasmic reticulum] + 0.418 compartment density for cell [cell] | several | - | DGA1 | -
V_EC_r_2374_iso3: r_2374_iso3_enzyme concentration (µmol) | macromolecule YOR245C (Q08650) [endoplasmic reticulum] + 17.91 fwd efficiency r_2374_iso3_enzyme [cytoplasm] → 0.418 compartment density for er [endoplasmic reticulum] + 0.418 compartment density for cell [cell] | several | - | DGA1 | -
V_EC_r_2421: r_2421_enzyme concentration (µmol) | macromolecule YOR245C (Q08650) [endoplasmic reticulum] + 17.91 fwd efficiency r_2421_enzyme [cytoplasm] → 0.418 compartment density for er [endoplasmic reticulum] + 0.418 compartment density for cell [cell] | several | - | DGA1 | -
V_EC_r_2389_iso3: r_2389_iso3_enzyme concentration (µmol) | macromolecule YOR245C (Q08650) [endoplasmic reticulum] + 17.91 fwd efficiency r_2389_iso3_enzyme [cytoplasm] → 0.418 compartment density for er [endoplasmic reticulum] + 0.418 compartment density for cell [cell] | several | - | DGA1 | -
V_EC_r_2397_iso3: r_2397_iso3_enzyme concentration (µmol) | macromolecule YOR245C (Q08650) [endoplasmic reticulum] + 17.91 fwd efficiency r_2397_iso3_enzyme [cytoplasm] → 0.418 compartment density for er [endoplasmic reticulum] + 0.418 compartment density for cell [cell] | several | - | DGA1 | -
V_EC_r_2407: r_2407_enzyme concentration (µmol) | macromolecule YOR245C (Q08650) [endoplasmic reticulum] + 17.91 fwd efficiency r_2407_enzyme [cytoplasm] → 0.418 compartment density for er [endoplasmic reticulum] + 0.418 compartment density for cell [cell] | several | - | DGA1 | -
V_EC_r_2396_iso3: r_2396_iso3_enzyme concentration (µmol) | macromolecule YOR245C (Q08650) [endoplasmic reticulum] + 17.91 fwd efficiency r_2396_iso3_enzyme [cytoplasm] → 0.418 compartment density for er [endoplasmic reticulum] + 0.418 compartment density for cell [cell] | several | - | DGA1 | -
V_EC_r_2379_iso3: r_2379_iso3_enzyme concentration (µmol) | macromolecule YOR245C (Q08650) [endoplasmic reticulum] + 17.91 fwd efficiency r_2379_iso3_enzyme [cytoplasm] → 0.418 compartment density for er [endoplasmic reticulum] + 0.418 compartment density for cell [cell] | several | - | DGA1 | -
V_EC_r_2383_iso3: r_2383_iso3_enzyme concentration (µmol) | macromolecule YOR245C (Q08650) [endoplasmic reticulum] + 17.91 fwd efficiency r_2383_iso3_enzyme [cytoplasm] → 0.418 compartment density for er [endoplasmic reticulum] + 0.418 compartment density for cell [cell] | several | - | DGA1 | -
V_EC_r_2384_iso3: r_2384_iso3_enzyme concentration (µmol) | macromolecule YOR245C (Q08650) [endoplasmic reticulum] + 17.91 fwd efficiency r_2384_iso3_enzyme [cytoplasm] → 0.418 compartment density for er [endoplasmic reticulum] + 0.418 compartment density for cell [cell] | several | - | DGA1 | -
V_EC_r_2403: r_2403_enzyme concentration (µmol) | macromolecule YOR245C (Q08650) [endoplasmic reticulum] + 17.91 fwd efficiency r_2403_enzyme [cytoplasm] → 0.418 compartment density for er [endoplasmic reticulum] + 0.418 compartment density for cell [cell] | several | - | DGA1 | -
V_EC_r_2381_iso3: r_2381_iso3_enzyme concentration (µmol) | macromolecule YOR245C (Q08650) [endoplasmic reticulum] + 17.91 fwd efficiency r_2381_iso3_enzyme [cytoplasm] → 0.418 compartment density for er [endoplasmic reticulum] + 0.418 compartment density for cell [cell] | several | - | DGA1 | -
V_EC_r_2385_iso3: r_2385_iso3_enzyme concentration (µmol) | macromolecule YOR245C (Q08650) [endoplasmic reticulum] + 17.91 fwd efficiency r_2385_iso3_enzyme [cytoplasm] → 0.418 compartment density for er [endoplasmic reticulum] + 0.418 compartment density for cell [cell] | several | - | DGA1 | -
V_EC_r_2399_iso3: r_2399_iso3_enzyme concentration (µmol) | macromolecule YOR245C (Q08650) [endoplasmic reticulum] + 17.91 fwd efficiency r_2399_iso3_enzyme [cytoplasm] → 0.418 compartment density for er [endoplasmic reticulum] + 0.418 compartment density for cell [cell] | several | - | DGA1 | -
V_EC_r_2386_iso3: r_2386_iso3_enzyme concentration (µmol) | macromolecule YOR245C (Q08650) [endoplasmic reticulum] + 17.91 fwd efficiency r_2386_iso3_enzyme [cytoplasm] → 0.418 compartment density for er [endoplasmic reticulum] + 0.418 compartment density for cell [cell] | several | - | DGA1 | -
V_EC_r_2412: r_2412_enzyme concentration (µmol) | macromolecule YOR245C (Q08650) [endoplasmic reticulum] + 17.91 fwd efficiency r_2412_enzyme [cytoplasm] → 0.418 compartment density for er [endoplasmic reticulum] + 0.418 compartment density for cell [cell] | several | - | DGA1 | -
V_EC_r_2425: r_2425_enzyme concentration (µmol) | macromolecule YOR245C (Q08650) [endoplasmic reticulum] + 17.91 fwd efficiency r_2425_enzyme [cytoplasm] → 0.418 compartment density for er [endoplasmic reticulum] + 0.418 compartment density for cell [cell] | several | - | DGA1 | -
V_EC_r_2401: r_2401_enzyme concentration (µmol) | macromolecule YOR245C (Q08650) [endoplasmic reticulum] + 17.91 fwd efficiency r_2401_enzyme [cytoplasm] → 0.418 compartment density for er [endoplasmic reticulum] + 0.418 compartment density for cell [cell] | several | - | DGA1 | -
V_EC_r_2411: r_2411_enzyme concentration (µmol) | macromolecule YOR245C (Q08650) [endoplasmic reticulum] + 17.91 fwd efficiency r_2411_enzyme [cytoplasm] → 0.418 compartment density for er [endoplasmic reticulum] + 0.418 compartment density for cell [cell] | several | - | DGA1 | -
V_EC_r_2394_iso3: r_2394_iso3_enzyme concentration (µmol) | macromolecule YOR245C (Q08650) [endoplasmic reticulum] + 17.91 fwd efficiency r_2394_iso3_enzyme [cytoplasm] → 0.418 compartment density for er [endoplasmic reticulum] + 0.418 compartment density for cell [cell] | several | - | DGA1 | -
V_EC_r_2404: r_2404_enzyme concentration (µmol) | macromolecule YOR245C (Q08650) [endoplasmic reticulum] + 17.91 fwd efficiency r_2404_enzyme [cytoplasm] → 0.418 compartment density for er [endoplasmic reticulum] + 0.418 compartment density for cell [cell] | several | - | DGA1 | -
V_EC_r_2431: r_2431_enzyme concentration (µmol) | macromolecule YOR245C (Q08650) [endoplasmic reticulum] + 17.91 fwd efficiency r_2431_enzyme [cytoplasm] → 0.418 compartment density for er [endoplasmic reticulum] + 0.418 compartment density for cell [cell] | several | - | DGA1 | -
V_EC_r_2378_iso3: r_2378_iso3_enzyme concentration (µmol) | macromolecule YOR245C (Q08650) [endoplasmic reticulum] + 17.91 fwd efficiency r_2378_iso3_enzyme [cytoplasm] → 0.418 compartment density for er [endoplasmic reticulum] + 0.418 compartment density for cell [cell] | several | - | DGA1 | -
V_EC_r_2423: r_2423_enzyme concentration (µmol) | macromolecule YOR245C (Q08650) [endoplasmic reticulum] + 17.91 fwd efficiency r_2423_enzyme [cytoplasm] → 0.418 compartment density for er [endoplasmic reticulum] + 0.418 compartment density for cell [cell] | several | - | DGA1 | -
V_EC_r_2413: r_2413_enzyme concentration (µmol) | macromolecule YOR245C (Q08650) [endoplasmic reticulum] + 17.91 fwd efficiency r_2413_enzyme [cytoplasm] → 0.418 compartment density for er [endoplasmic reticulum] + 0.418 compartment density for cell [cell] | several | - | DGA1 | -
V_EC_r_2428: r_2428_enzyme concentration (µmol) | macromolecule YOR245C (Q08650) [endoplasmic reticulum] + 17.91 fwd efficiency r_2428_enzyme [cytoplasm] → 0.418 compartment density for er [endoplasmic reticulum] + 0.418 compartment density for cell [cell] | several | - | DGA1 | -
V_EC_r_2426: r_2426_enzyme concentration (µmol) | macromolecule YOR245C (Q08650) [endoplasmic reticulum] + 17.91 fwd efficiency r_2426_enzyme [cytoplasm] → 0.418 compartment density for er [endoplasmic reticulum] + 0.418 compartment density for cell [cell] | several | - | DGA1 | -
V_EC_r_2408: r_2408_enzyme concentration (µmol) | macromolecule YOR245C (Q08650) [endoplasmic reticulum] + 17.91 fwd efficiency r_2408_enzyme [cytoplasm] → 0.418 compartment density for er [endoplasmic reticulum] + 0.418 compartment density for cell [cell] | several | - | DGA1 | -
V_EC_r_2410: r_2410_enzyme concentration (µmol) | macromolecule YOR245C (Q08650) [endoplasmic reticulum] + 17.91 fwd efficiency r_2410_enzyme [cytoplasm] → 0.418 compartment density for er [endoplasmic reticulum] + 0.418 compartment density for cell [cell] | several | - | DGA1 | -
V_EC_r_2409: r_2409_enzyme concentration (µmol) | macromolecule YOR245C (Q08650) [endoplasmic reticulum] + 17.91 fwd efficiency r_2409_enzyme [cytoplasm] → 0.418 compartment density for er [endoplasmic reticulum] + 0.418 compartment density for cell [cell] | several | - | DGA1 | -
V_EC_r_2390_iso3: r_2390_iso3_enzyme concentration (µmol) | macromolecule YOR245C (Q08650) [endoplasmic reticulum] + 17.91 fwd efficiency r_2390_iso3_enzyme [cytoplasm] → 0.418 compartment density for er [endoplasmic reticulum] + 0.418 compartment density for cell [cell] | several | - | DGA1 | -
V_EC_r_2417: r_2417_enzyme concentration (µmol) | macromolecule YOR245C (Q08650) [endoplasmic reticulum] + 17.91 fwd efficiency r_2417_enzyme [cytoplasm] → 0.418 compartment density for er [endoplasmic reticulum] + 0.418 compartment density for cell [cell] | several | - | DGA1 | -
V_EC_r_2395_iso3: r_2395_iso3_enzyme concentration (µmol) | macromolecule YOR245C (Q08650) [endoplasmic reticulum] + 17.91 fwd efficiency r_2395_iso3_enzyme [cytoplasm] → 0.418 compartment density for er [endoplasmic reticulum] + 0.418 compartment density for cell [cell] | several | - | DGA1 | -
V_EC_r_2380_iso3: r_2380_iso3_enzyme concentration (µmol) | macromolecule YOR245C (Q08650) [endoplasmic reticulum] + 17.91 fwd efficiency r_2380_iso3_enzyme [cytoplasm] → 0.418 compartment density for er [endoplasmic reticulum] + 0.418 compartment density for cell [cell] | several | - | DGA1 | -
V_EC_r_2375_iso3: r_2375_iso3_enzyme concentration (µmol) | macromolecule YOR245C (Q08650) [endoplasmic reticulum] + 17.91 fwd efficiency r_2375_iso3_enzyme [cytoplasm] → 0.418 compartment density for er [endoplasmic reticulum] + 0.418 compartment density for cell [cell] | several | - | DGA1 | -
V_EC_r_2419: r_2419_enzyme concentration (µmol) | macromolecule YOR245C (Q08650) [endoplasmic reticulum] + 17.91 fwd efficiency r_2419_enzyme [cytoplasm] → 0.418 compartment density for er [endoplasmic reticulum] + 0.418 compartment density for cell [cell] | several | - | DGA1 | -
V_EC_r_2388_iso3: r_2388_iso3_enzyme concentration (µmol) | macromolecule YOR245C (Q08650) [endoplasmic reticulum] + 17.91 fwd efficiency r_2388_iso3_enzyme [cytoplasm] → 0.418 compartment density for er [endoplasmic reticulum] + 0.418 compartment density for cell [cell] | several | - | DGA1 | -
V_EC_r_2370_iso3: r_2370_iso3_enzyme concentration (µmol) | macromolecule YOR245C (Q08650) [endoplasmic reticulum] + 15.8965 fwd efficiency r_2370_iso3_enzyme [cytoplasm] → 0.418 compartment density for er [endoplasmic reticulum] + 0.418 compartment density for cell [cell] | several | - | DGA1 | -
V_EC_r_2372_iso3: r_2372_iso3_enzyme concentration (µmol) | macromolecule YOR245C (Q08650) [endoplasmic reticulum] + 17.91 fwd efficiency r_2372_iso3_enzyme [cytoplasm] → 0.418 compartment density for er [endoplasmic reticulum] + 0.418 compartment density for cell [cell] | several | - | DGA1 | -
V_EC_r_2420: r_2420_enzyme concentration (µmol) | macromolecule YOR245C (Q08650) [endoplasmic reticulum] + 17.91 fwd efficiency r_2420_enzyme [cytoplasm] → 0.418 compartment density for er [endoplasmic reticulum] + 0.418 compartment density for cell [cell] | several | - | DGA1 | -
V_EC_r_2424: r_2424_enzyme concentration (µmol) | macromolecule YOR245C (Q08650) [endoplasmic reticulum] + 17.91 fwd efficiency r_2424_enzyme [cytoplasm] → 0.418 compartment density for er [endoplasmic reticulum] + 0.418 compartment density for cell [cell] | several | - | DGA1 | -
V_EC_r_2392_iso3: r_2392_iso3_enzyme concentration (µmol) | macromolecule YOR245C (Q08650) [endoplasmic reticulum] + 17.91 fwd efficiency r_2392_iso3_enzyme [cytoplasm] → 0.418 compartment density for er [endoplasmic reticulum] + 0.418 compartment density for cell [cell] | several | - | DGA1 | -
V_EC_r_2416: r_2416_enzyme concentration (µmol) | macromolecule YOR245C (Q08650) [endoplasmic reticulum] + 17.91 fwd efficiency r_2416_enzyme [cytoplasm] → 0.418 compartment density for er [endoplasmic reticulum] + 0.418 compartment density for cell [cell] | several | - | DGA1 | -
V_EC_r_2373_iso3: r_2373_iso3_enzyme concentration (µmol) | macromolecule YOR245C (Q08650) [endoplasmic reticulum] + 17.91 fwd efficiency r_2373_iso3_enzyme [cytoplasm] → 0.418 compartment density for er [endoplasmic reticulum] + 0.418 compartment density for cell [cell] | several | - | DGA1 | -